Cardiolipin Biosynthesis CL(18:1(9Z)/20:4(5Z,8Z,11Z,14Z)/20:2(11Z,14Z)/18:1(9Z)) (PW298704)

Organism: Mus musculus
Category: Metabolic
Propagated by homology from PW217333

Reactions among these elements
1. Dihydroxyacetone phosphate + NADH => Glycerol 3-phosphate + NAD; catalyst: Glycerol-3-phosphate dehydrogenase [NAD(+)], cytoplasmic (Gpd1)
2. Oleoyl-CoA + Glycerol 3-phosphate => Coenzyme A + LysoPA(18:1(9Z)/0:0); catalyst: Glycerol-3-phosphate acyltransferase (Gpam), glycerol-3-phosphate acyltransferase
3. LysoPA(18:1(9Z)/0:0) + Arachidonyl-CoA => PA(18:1(9Z)/20:4(5Z,8Z,11Z,14Z)) + Coenzyme A; catalyst: 1-Acyl-sn-glycerol-3-phosphate acyltransferase epsilon (Agpat5)
4. Cytidine triphosphate + PA(18:1(9Z)/20:4(5Z,8Z,11Z,14Z)) => Pyrophosphate + CDP-DG(18:1(9Z)/20:4(5Z,8Z,11Z,14Z)); catalyst: Phosphatidate cytidylyltransferase 2 (Cds2)
5. CDP-DG(18:1(9Z)/20:4(5Z,8Z,11Z,14Z)) + Glycerol 3-phosphate => PGP(18:1(9Z)/20:4(5Z,8Z,11Z,14Z)) + Cytidine monophosphate; catalyst: CDP-diacylglycerol--glycerol-3-phosphate 3-phosphatidyltransferase, mitochondrial (Pgs1)

Proteins
Glycerol-3-phosphate dehydrogenase [NAD(+)], cytoplasmic (Gpd1, P13707); Glycerol-3-phosphate dehydrogenase [NAD(+)], cytoplasmic (Gpd1, Q5DTS5); 1-Acyl-sn-glycerol-3-phosphate acyltransferase epsilon (Agpat5, Q9D1E8); 1-acyl-sn-glycerol-3-phosphate acyltransferase epsilon (Agpat5, Q8CGN6); Phosphatidate cytidylyltransferase 2 (Cds2, Q99L43); Phosphatidate cytidylyltransferase 2 (Cds2, Q6NSU1); CDP-diacylglycerol--glycerol-3-phosphate 3-phosphatidyltransferase, mitochondrial (Pgs1, Q8BHF7); CDP-diacylglycerol--glycerol-3-phosphate 3-phosphatidyltransferase, mitochondrial (Pgs1, Q8R4R7); Phosphatidylglycerophosphatase and protein-tyrosine phosphatase 1 (Ptpmt1, Q66GT5); Phosphatidylglycerophosphatase and protein-tyrosine phosphatase 1 (Ptpmt1, Q9D622); Glycerol-3-phosphate acyltransferase; Cardiolipin synthase

Genes in the diagram
Gpam, Crls1

Metabolites
Arachidonyl-CoA; CDP-DG(18:1(9Z)/20:4(5Z,8Z,11Z,14Z)); Coenzyme A; Cytidine monophosphate; Cytidine triphosphate; Dihydroxyacetone phosphate; Glycerol 3-phosphate; Hydrogen Ion; LysoPA(18:1(9Z)/0:0); NAD; NADH; Oleoyl-CoA; PA(18:1(9Z)/20:4(5Z,8Z,11Z,14Z)); PG(16:0/16:0); PGP(18:1(9Z)/20:4(5Z,8Z,11Z,14Z)); Phosphate; Pyrophosphate; Water

Description
Cardiolipin (CL) is an important component of the inner mitochondrial membrane where it constitutes about 20% of the total lipid composition. It is essential for the optimal function of numerous enzymes that are involved in mitochondrial energy metabolism (Wikipedia). Cardiolipin biosynthesis occurs mainly in the mitochondria, but there also exists an alternative synthesis route for CDP-diacylglycerol that takes place in the endoplasmic reticulum. This second route may supplement this pathway. All membrane-localized enzymes are coloured dark green in the image. First, dihydroxyacetone phosphate (or glycerone phosphate) from glycolysis is used by the cytosolic enzyme glycerol-3-phosphate dehydrogenase [NAD(+)] to synthesize sn-glycerol 3-phosphate. Second, the mitochondrial outer membrane enzyme glycerol-3-phosphate acyltransferase esterifies an acyl-group to the sn-1 position of sn-glycerol 3-phosphate to form 1-acyl-sn-glycerol 3-phosphate (lysophosphatidic acid or LPA). Third, the enzyme 1-acyl-sn-glycerol-3-phosphate acyltransferase converts LPA into phosphatidic acid (PA or 1,2-diacyl-sn-glycerol 3-phosphate) by esterifying an acyl-group to the sn-2 position of the glycerol backbone. PA is then transferred to the inner mitochondrial membrane to continue cardiolipin synthesis. Fourth, magnesium-dependent phosphatidate cytidylyltransferase catalyzes the conversion of PA into CDP-diacylglycerol. Fifth, CDP-diacylglycerol--glycerol-3-phosphate 3-phosphatidyltransferase synthesizes phosphatidylglycerophosphate (PGP). Sixth, phosphatidylglycerophosphatase and protein-tyrosine phosphatase dephosphorylates PGP to form phosphatidylglycerol (PG). Last, cardiolipin synthase catalyzes the synthesis of cardiolipin by transferring a phosphatidyl group from a second CDP-diacylglycerol to PG. It requires a divalent metal cation cofactor.